Pathway: Nitrogen metabolism - Campylobacter jejuni subsp. jejuni NCTC 11168-BN148
KEGG pathway cjb00910
Organism: Campylobacter jejuni subsp. jejuni NCTC 11168-BN148 (Prokaryotes > Bacteria > Campylobacterota > Campylobacter)
Derived from the reference map by orthology, which does not show that the pathway is active here.
Class: Metabolism > Energy metabolism

The biological process of the nitrogen cycle is a complex interplay among different microorganisms catalyzing different reactions, where nitrogen is found in various oxidation states ranging from +5 in nitrate to -3 in ammonia. The core nitrogen cycle involves four reduction pathways and two oxidation pathways. Nitrogen fixation is the process of reducing atmospheric molecular nitrogen to ammonia, a biologically useful reduced form incorporated into amino acids and other vital compounds. The ability of fixing atmospheric nitrogen by the nitrogenase enzyme complex is present in restricted prokaryotes (diazotrophs). The other reduction pathways are assimilatory nitrate reduction and dissimilatory nitrate reduction both for conversion to ammonia, and denitrification. Denitrification is a respiration in which nitrate or nitrite is reduced as a terminal electron acceptor under low oxygen or anoxic conditions, producing gaseous nitrogen compounds (N2, NO and N2O) to the atmosphere. The two oxidation pathways are nitrification and anaerobic ammonium oxidation (anammox). Nitrification is the oxidation of ammonia (NH3) with oxygen into nitrite followed by the oxidation of nitrite into nitrate. The first step is performed by ammonia-oxidizing microorganisms (e.g., Nitrosomonas and Nitrosococcus) and the second step by nitrite-oxidizing microorganisms (e.g., Nitrobacter). Anammox is a biochemical process of oxidizing ammonium (NH4+) into dinitrogen gas (N2) using nitrite as an electron acceptor. It occurs in the anammoxosome, a membrane bound compartment inside the cytoplasm, of anammox bacteria (e.g., Planctomycetes).

Dissimilatory nitrate reduction, nitrate => ammonia (module M00530, complete in this genome):
1. Nitrate => Nitrite. Nitrite + Acceptor + H2O <=> Nitrate + Reduced acceptor (R00798, EC 1.7.99.-). Catalysed by nitrate reductase (cytochrome): napA (BN148_0780); nitrate reductase (cytochrome), electron transfer subunit: napB (BN148_0783). Alternatively: 2 Ferrocytochrome + Nitrate <=> 2 Ferricytochrome + Nitrite + H2O (R03071, EC 1.9.6.1). Catalysed by nitrate reductase (cytochrome): napA.
2. Nitrite => Ammonia. Ammonia + 2 H2O + 6 Ferricytochrome c <=> Nitrite + 6 Ferrocytochrome c + 6 H+ (R05712, EC 1.7.2.2). Catalysed by nitrite reductase (cytochrome c-552): nrfA (BN148_1357c); cytochrome c nitrite reductase small subunit: nrfH (BN148_1358c).

Further reactions:
  Ammonia => L-Glutamine. ATP + L-Glutamate + Ammonia <=> ADP + Orthophosphate + L-Glutamine (R00253, EC 6.3.1.2). Catalysed by glutamine synthetase: glnA (BN148_0699c).
  L-Glutamate <=> Ammonia. L-Glutamate + NADP+ + H2O <=> 2-Oxoglutarate + Ammonia + NADPH + H+ (R00248, EC 1.4.1.13). Catalysed by glutamate synthase (NADPH) large chain: gltB (BN148_0007); glutamate synthase (NADPH) small chain: gltD (BN148_0009).
  L-Glutamine => L-Glutamate. 2 L-Glutamate + NADP+ <=> L-Glutamine + 2-Oxoglutarate + NADPH + H+ (R00114, EC 1.4.1.13). Catalysed by glutamate synthase (NADPH) large chain: gltB; glutamate synthase (NADPH) small chain: gltD.
  CO2 => HCO3-. HCO3- + H+ <=> CO2 + H2O (R10092, EC 4.2.1.1). Catalysed by carbonic anhydrase: cynT (BN148_0237).
  2-Nitropropane => Nitrite. Ethylnitronate + Oxygen + Reduced FMN <=> Acetaldehyde + Nitrite + FMN + H2O (R00025, EC 1.13.12.16). Catalysed by nitronate monooxygenase: BN148_1270c.
  Nitrile => Ammonia. Nitrile + 2 H2O <=> Carboxylate + Ammonia (R00540, EC 3.5.5.1). Catalysed by nitrilase: BN148_1056c.

Modules complete in this genome:
  Dissimilatory nitrate reduction, nitrate => ammonia (M00530)
